# De Novo Triacylglycerol Biosynthesis TG(22:0/i-24:0/a-25:0) (SMP0036814, PW037716)

Organism: Homo sapiens
Category: Metabolic

## Summary
A triglyceride (TG, triacylglycerol, TAG, or triacylglyceride) is an ester derived from glycerol and three fatty acids. Triglycerides are the main constituents of body fat in humans and other animals, as well as vegetable fat. They are also present in the blood to enable the bidirectional transference of adipose fat and blood glucose from the liver, and are a major component of human skin oils. (Wikipedia) De novo biosynthesis of triglycerides is also known as the phosphatidic acid pathway, and it is mainly associated with the liver and adipose tissue. All membrane-localized enzymes are coloured dark green in the image. First, dihydroxyacetone phosphate (or glycerone phosphate) from glycolysis is used by the cytosolic enzyme glycerol-3-phosphate dehydrogenase [NAD(+)] to synthesize sn-glycerol 3-phosphate. Second, the mitochondrial outer membrane enzyme glycerol-3-phosphate acyltransferase esterifies an acyl-group to the sn-1 position of sn-glycerol 3-phosphate to form 1-acyl-sn-glycerol 3-phosphate (lysophosphatidic acid or LPA). The next three steps are localized to the endoplasmic reticulum membrane. The enzyme 1-acyl-sn-glycerol-3-phosphate acyltransferase converts LPA into phosphatidic acid (1,2-diacyl-sn-glycerol 3-phosphate) by esterifying an acyl-group to the sn-2 position of the glycerol backbone. Next, magnesium-dependent phosphatidate phosphatase catalyzes the conversion of phosphatidic acid into diacylglycerol. Last, the enzyme diacylglycerol O-acyltransferase synthesizes triacylglycerol from diacylglycerol and a fatty acyl-CoA.

## Steps
1. NADH + Dihydroxyacetone phosphate + Hydrogen Ion => NAD + Glycerol 3-phosphate; enzyme: Glycerol-3-phosphate dehydrogenase [NAD(+)], cytoplasmic (GPD1)
2. Docosanoyl-CoA + Glycerol 3-phosphate => Coenzyme A + LPA(22:0/0:0); enzyme: Glycerol-3-phosphate acyltransferase 1, mitochondrial (GPAM)
3. Isotetracosanoyl-CoA + LPA(22:0/0:0) => Coenzyme A + PA(22:0/i-24:0); enzyme: 1-acyl-sn-glycerol-3-phosphate acyltransferase alpha (AGPAT1)
4. Water + PA(22:0/i-24:0) => DG(22:0/i-24:0/0:0) + Phosphate; enzyme: Phosphatidate phosphatase LPIN1 (LPIN1)
5. DG(22:0/i-24:0/0:0) + Anteisopentacosanoyl-CoA => Coenzyme A + TG(22:0/i-24:0/a-25:0); enzyme: Diacylglycerol O-acyltransferase 1 (DGAT1)

## Linked pathways
Glycolysis via Dihydroxyacetone phosphate

## Proteins
Glycerol-3-phosphate acyltransferase 1, mitochondrial (GPAM, Q9HCL2); Glycerol-3-phosphate dehydrogenase [NAD(+)], cytoplasmic (GPD1, P21695); 1-acyl-sn-glycerol-3-phosphate acyltransferase alpha (AGPAT1, Q99943); Diacylglycerol O-acyltransferase 1 (DGAT1, O75907); Phosphatidate phosphatase LPIN1 (LPIN1, Q14693)

## Metabolites
Anteisopentacosanoyl-CoA; Coenzyme A; DG(22:0/i-24:0/0:0); Dihydroxyacetone phosphate; Docosanoyl-CoA; Glycerol 3-phosphate; Hydrogen Ion; Isotetracosanoyl-CoA; LPA(22:0/0:0); NAD; NADH; PA(22:0/i-24:0); Phosphate; TG(22:0/i-24:0/a-25:0); Water

## References
PMID 18238778, PMID 21873652, PMID 16214399, PMID 8944226, PMID 24549054, PMID 7772607, PMID 14702039, PMID 17974005